# Glycine Biosynthesis (SMP0397316)

Organism: Methylococcus capsulatus
Category: Metabolite Pathway / Metabolic
Propagated by homology from SMP0000828

## Description
Glycine biosynthesis is dependent on L-serine. L-serine is enters the cell through transporters (serine / threonine:H+ symporter TdcC, serine/threonine: Na symporter , serine:H+ symporter SdaC) and then proceeds through reversible reaction with a tetrahydrofolic acid through a serine hydroxymethyltransferase enzyme in order to produce glycine, 5,10-methylene tetrahydrofolate and water. 5,10-methylene tetrahydrofolate is a major source of one-carbon units used in other metabolic pathways.